One subsystem of EMBL GEMs Megasphaera genomosp type 1 str 28L, a genome-scale metabolic model of Megasphaera genomosp type 1 str 28L: 4 reactions and 4 genes.
The model file names no subsystems; reactions are grouped by the subsystem or pathway that their identifiers have in BiGG, VMH, KEGG or MetaCyc, so a group may be only a fragment of its pathway.

- 2 Fe3+ [extracellular space] + Ubiquinol [cytosol] → 2 Fe2+ [extracellular space] + 2 H+ [extracellular space] + Ubiquinone [cytosol]. Quinon:iron(III) oxidoreductase, no gene assigned.
- 3 H+ [cytosol] + NADH [cytosol] + Ubiquinone [cytosol] → NAD+ [cytosol] + 2 H+ [extracellular space] + Ubiquinol [cytosol]. NADH dehydrogenase, encoded by WP_009369725.1.
- NADH + 2 Rubredoxin oxidized → H+ + NAD+ + 2 Rubredoxin reduced in the cytosol. Rubredoxin oxidoreductase, encoded by WP_007390360.1 and WP_007390699.1.
- 4 H+ + O2 + 4 Rubredoxin reduced → 2 H2O + 4 Rubredoxin oxidized in the cytosol. Rubredoxin oxygen reductase, encoded by WP_007390360.1 and WP_007391669.1.

Subsystem: Energy Metabolism